D-Amino acid metabolism - Rhodococcus erythropolis BG43
KEGG pathway reb00470
Organism: Rhodococcus erythropolis BG43 (Prokaryotes > Bacteria > Actinomycetota > Rhodococcus)
The steps and any description are KEGG's general ones. This genome's genes are matched to them by orthology.
Only part of this genome's gene assignments is listed here.
Class: Metabolism > Metabolism of other amino acids

Reactions:
D-Arginine => D-Ornithine. D-Arginine + H2O <=> D-Ornithine + Urea (R02458, EC 3.5.3.10). Catalysed by guanidinobutyrase / D-arginase: XU06_03005.
L-Alanine <=> D-Alanine (R00401, EC 5.1.1.1). Catalysed by alanine racemase: XU06_09395.
D-Alanine => D-Alanyl-D-alanine. ATP + 2 D-Alanine <=> ADP + Orthophosphate + D-Alanyl-D-alanine (R01150, EC 6.3.2.4). Catalysed by D-alanine-D-alanine ligase: XU06_11555.
L-Aspartate <=> D-Aspartate (R00491, EC 5.1.1.13). Catalysed by aspartate racemase: XU06_26360.
D-Glutamine => D-Glutamate. D-Glutamine + H2O <=> D-Glutamate + Ammonia (R01579, EC 3.5.1.2). Catalysed by glutaminase: XU06_13280; phosphoribosylformylglycinamidine synthase subunit PurQ / glutaminase: XU06_04970.
D-Glutamate => UDP-N-acetylmuramoyl-L-alanyl-D-glutamate. ATP + UDP-N-acetylmuramoyl-L-alanine + D-Glutamate <=> ADP + Orthophosphate + UDP-N-acetylmuramoyl-L-alanyl-D-glutamate (R02783, EC 6.3.2.9). Catalysed by UDP-N-acetylmuramoylalanine--D-glutamate ligase: murD (XU06_16505).
L-Glutamate <=> D-Glutamate (R00260, EC 5.1.1.3). Catalysed by glutamate racemase: XU06_08735.
D-Serine <=> Pyruvate. D-Serine <=> Pyruvate + Ammonia (R00221, EC 4.3.1.18). Catalysed by D-serine dehydratase: XU06_04685.
L-Ornithine <=> D-Ornithine (R00672, EC 5.1.1.12). Catalysed by ornithine racemase: XU06_19040.
D-Phenylalanine => Phenylpyruvate. D-Phenylalanine + H2O + Quinone <=> Phenylpyruvate + Ammonia + Hydroquinone (R01374, EC 1.4.5.1). Catalysed by D-amino-acid dehydrogenase: XU06_07465.
LL-2,6-Diaminoheptanedioate <=> meso-2,6-Diaminoheptanedioate (R02735, EC 5.1.1.7). Catalysed by diaminopimelate epimerase: XU06_12935.
meso-2,6-Diaminoheptanedioate => L-Lysine. meso-2,6-Diaminoheptanedioate <=> L-Lysine + CO2 (R00451, EC 4.1.1.20). Catalysed by diaminopimelate decarboxylase: XU06_18055, XU06_18395.
